One subsystem of filtered-Reactions.tbl (DriesClose/Validation-PaRMMoSaHN), a genome-scale metabolic model of an organism or community that the file does not name: 8 reactions and 5 genes.

reaction | equation | compartment | EC | gene rule | PMID
(R)-Acetoin:NAD+ oxidoreductase | NAD + (-)-acetoin <-> H+ + NADH + DTYL | cytosol | 1.1.1.303 | EGBHEG_20870 | -
pyruvate:pyruvate acetaldehydetransferase (decarboxylating) | H+ + 2 Pyruvate -> CO2 + ALCTT | cytosol | 2.2.1.6, 4.1.3.18 | EGBHEG_04425 or EGBHEG_05630 or EGBHEG_09930 or EGBHEG_23935 | -
2-Acetolactate pyruvate-lyase (carboxylating) | ALCTT + TPP <-> Pyruvate + 2-Hydroxyethyl-ThPP | cytosol | 2.2.1.6, 4.1.3.18 | EGBHEG_04425 or EGBHEG_05630 or EGBHEG_09930 or EGBHEG_23935 | -
pyruvate:thiamin diphosphate acetaldehydetransferase (decarboxylating) | H+ + Pyruvate + TPP -> CO2 + 2-Hydroxyethyl-ThPP | cytosol | 2.2.1.6, 4.1.3.18 | EGBHEG_04425 or EGBHEG_05630 or EGBHEG_09930 or EGBHEG_23935 | -
(S)-2-Aceto-2-hydroxybutanoate pyruvate-lyase (carboxylating) | 2-Hydroxyethyl-ThPP + 2-Oxobutyrate <-> TPP + 2-Aceto-2-hydroxybutanoate | cytosol | 2.2.1.6, 4.1.3.18 | EGBHEG_04425 or EGBHEG_05630 or EGBHEG_09930 or EGBHEG_23935 | -
(S)-2-Acetolactate pyruvate-lyase (carboxylating) | TPP + (2S)-2-hydroxy-2-methyl-3-oxobutanoate <-> Pyruvate + 2-Hydroxyethyl-ThPP | cytosol | 2.2.1.6, 4.1.3.18 | EGBHEG_04425 or EGBHEG_05630 or EGBHEG_09930 or EGBHEG_23935 | -
pyruvate:2-oxobutanoate acetaldehydetransferase (decarboxylating) | H+ + Pyruvate + 2-Oxobutyrate -> CO2 + 2-Aceto-2-hydroxybutanoate | cytosol | 2.2.1.6, 4.1.3.18 | EGBHEG_04425 or EGBHEG_05630 or EGBHEG_09930 or EGBHEG_23935 | -
pyruvate:pyruvate acetaldehydetransferase (decarboxylating) | H+ + 2 Pyruvate -> CO2 + (2S)-2-hydroxy-2-methyl-3-oxobutanoate | cytosol | 2.2.1.6, 4.1.3.18 | EGBHEG_04425 or EGBHEG_05630 or EGBHEG_09930 or EGBHEG_23935 | -

Subsystem: pyruvate fermentation to (R)-acetoin I